Path2Models BMID000000141684: Benzoate degradation
Organism: Agrobacterium vitis (strain S4 / ATCC BAA-846)
22 reactions and 45 genes.
The model assigns no subsystems; reactions are grouped by the KEGG pathway of their KEGG reaction, so a group may be only a fragment of its pathway. Arrows are two-way because the pipeline did not curate directions.

reaction | equation | compartment | EC | gene rule | PMID
Acetyl-CoA:acetyl-CoA C-acetyltransferase | CoA + acetoacetyl-CoA(4-) <-> 2 acetyl-CoA(4-) | intracellular | 2.3.1.16, 2.3.1.9 | Avi_0598 or Avi_4344 or Avi_7411 | -
R05586 | CoA + 3-oxopimeloyl-CoA(5-) <-> acetyl-CoA(4-) + glutaryl-CoA(5-) | intracellular | 2.3.1.- | Avi_0277 | -
acetaldehyde:NAD+ oxidoreductase (CoA-acetylating) | H(+) + NADH(2-) + acetyl-CoA(4-) <-> CoA + acetaldehyde + NAD(+) | intracellular | 1.2.1.10 | MetaCyc_GH2Y_5056_MONOMER or MetaCyc_GH2Y_4592_MONOMER or MetaCyc_GH2Y_3499_MONOMER or MetaCyc_GH2Y_3673_MONOMER or MetaCyc_GH2Y_3871_MONOMER or MetaCyc_GH2Y_3909_MONOMER or MetaCyc_GH2Y_4223_MONOMER or MetaCyc_GH2Y_2378_MONOMER or MetaCyc_GH2Y_2666_MONOMER | -
4-hydroxy-2-oxopentanoate pyruvate-lyase (acetaldehyde-forming) | pyruvate + acetaldehyde <-> 4-hydroxy-2-oxopentanoate | intracellular | 4.1.3.39 | MetaCyc_GH2Y_2668_MONOMER | -
R02601 | H2O + 2-Hydroxy-2,4-pentadienoate <-> 4-hydroxy-2-oxopentanoate | intracellular | 4.2.1.-, 4.2.1.80 | MetaCyc_GH2Y_3679_MONOMER or MetaCyc_GH2Y_3720_MONOMER | -
benzene,NADH:oxygene 1,2-oxidoreductase | H(+) + NADH(2-) + benzene + dioxygen <-> cis-1,2-dihydrobenzene-1,2-diol + NAD(+) | intracellular | 1.14.12.3 | Avi_1426 or Avi_7682 | -
4-hydroxybenzoate,NADH:oxygen oxidoreductase (3-hydroxylating) | H2O + 3,4-dihydroxybenzoate + NAD(+) <-> H(+) + NADH(2-) + 4-hydroxybenzoate + dioxygen | intracellular | 1.14.13.33 | Avi_6123 | -
4-hydroxybenzoate,NADPH:oxygen oxidoreductase (3-hydroxylating) | H2O + 3,4-dihydroxybenzoate + NADP(+) <-> H(+) + 4-hydroxybenzoate + dioxygen + NADPH | intracellular | 1.14.13.2, 1.14.13.33 | Avi_6123 or MetaCyc_GH2Y_4255_MONOMER | -
Protocatechuate:oxygen 3,4-oxidoreductase (decyclizing) | 2 H(+) + 3-carboxy-cis,cis-muconate(3-) <-> 3,4-dihydroxybenzoate + dioxygen | intracellular | 1.13.11.3 | Avi_6128 or Avi_6129 or MetaCyc_GH2Y_4259_MONOMER or MetaCyc_GH2Y_4260_MONOMER | -
Catechol:oxygen 1,2-oxidoreductase(decyclizing) | 2 H(+) + cis,cis-muconate <-> catechol + dioxygen | intracellular | 1.13.11.1 | Avi_7443 | -
2-Hydroxymuconate semialdehyde:NAD+ 6-oxidoreductase | 2-Hydroxymuconate semialdehyde + H2O + NAD(+) <-> H(+) + NADH(2-) + (3E)-2-oxohex-3-enedioate | intracellular | 1.2.1.-, 1.2.1.32, 1.2.1.85 | MetaCyc_GH2Y_878_MONOMER | -
4-Oxalocrotonate carboxy-lyase | H(+) + (3E)-2-oxohex-3-enedioate <-> CO(2) + 2-Hydroxy-2,4-pentadienoate | intracellular | 4.1.1.77 | - | -
4-Carboxymuconolactone carboxy-lyase | H(+) + 2-(carboxylatomethyl)-5-oxo-2,5-dihydro-2-furoate(2-) <-> CO(2) + 5-oxo-4,5-dihydro-2-furylacetate | intracellular | 4.1.1.44 | Avi_6127 or Avi_7432 or MetaCyc_GH2Y_4722_MONOMER or MetaCyc_GH2Y_4258_MONOMER | -
4-carboxymethylbut-3-en-4-olide enol-lactonohydrolase | H2O + 5-oxo-4,5-dihydro-2-furylacetate <-> H(+) + 3-oxoadipate | intracellular | 3.1.1.24 | Avi_6126 or MetaCyc_GH2Y_4257_MONOMER | -
Succinyl-CoA:3-oxoadipate CoA-transferase | 3-oxoadipate + succinyl-CoA(5-) <-> 3-oxoadipyl-CoA(5-) + succinate(2-) | intracellular | 2.8.3.6 | Avi_6118 or Avi_6120 | -
3-oxoadipate:NADP+ oxidoreductase | H(+) + maleylacetate + NADPH <-> NADP(+) + 3-oxoadipate | intracellular | 1.3.1.32 | MetaCyc_GH2Y_4740_MONOMER | -
(S)-3-Hydroxybutanoyl-CoA:NADP+ oxidoreductase | H(+) + acetoacetyl-CoA(4-) + NADPH <-> (S)-3-hydroxybutanoyl-CoA(4-) + NADP(+) | intracellular | 1.1.1.157, 1.1.1.35 | Avi_4015 or Avi_0597 | -
(S)-3-Hydroxybutanoyl-CoA hydro-lyase | H2O + crotonoyl-CoA(4-) <-> (S)-3-hydroxybutanoyl-CoA(4-) | intracellular | 4.2.1.-, 4.2.1.116, 4.2.1.17, 4.2.1.55 | Avi_0597 or MetaCyc_GH2Y_4925_MONOMER or MetaCyc_GH2Y_472_MONOMER or MetaCyc_GH2Y_756_MONOMER or MetaCyc_GH2Y_1908_MONOMER | -
Glutaconyl-1-CoA carboxy-lyase | H(+) + trans-glutaconyl-CoA <-> CO(2) + crotonoyl-CoA(4-) | intracellular | 1.3.8.6, 4.1.1.70 | MetaCyc_GH2Y_4058_MONOMER | -
4-carboxy-4-hydroxy-2-oxoadipate oxaloacetate-lyase (pyruvate-forming) | pyruvate + oxaloacetate <-> 2-hydroxy-4-oxobutane-1,2,4-tricarboxylate | intracellular | 4.1.3.17, 4.1.3.- | Avi_7652 | -
4-hydroxy-4-methyl-2-oxoglutarate pyruvate-lyase (pyruvate-forming) | 2 pyruvate <-> 4-hydroxy-4-methyl-2-oxoglutarate(2-) | intracellular | 4.1.3.17 | Avi_7652 | -
2-Carboxy-2,5-dihydro-5-oxofuran-2-acetate lyase (decyclizing) | H(+) + 3-carboxy-cis,cis-muconate(3-) <-> 2-(carboxylatomethyl)-5-oxo-2,5-dihydro-2-furoate(2-) | intracellular | 5.5.1.2 | Avi_6130 or MetaCyc_GH2Y_4261_MONOMER | -

Genes: Avi_0597, MetaCyc_GH2Y_4925_MONOMER, MetaCyc_GH2Y_472_MONOMER, MetaCyc_GH2Y_756_MONOMER, MetaCyc_GH2Y_1908_MONOMER, Avi_0598, Avi_4344, Avi_7411, Avi_1426, Avi_7682, Avi_6123, MetaCyc_GH2Y_4255_MONOMER, Avi_6128, Avi_6129, MetaCyc_GH2Y_4259_MONOMER, MetaCyc_GH2Y_4260_MONOMER, Avi_7652, Avi_6130, MetaCyc_GH2Y_4261_MONOMER, Avi_6127, Avi_7432, MetaCyc_GH2Y_4722_MONOMER, MetaCyc_GH2Y_4258_MONOMER, Avi_0277, Avi_4015, Avi_6126, MetaCyc_GH2Y_4257_MONOMER, Avi_7443, Avi_6118, Avi_6120, MetaCyc_GH2Y_3679_MONOMER, MetaCyc_GH2Y_3720_MONOMER, MetaCyc_GH2Y_2668_MONOMER, MetaCyc_GH2Y_4740_MONOMER, MetaCyc_GH2Y_4058_MONOMER, MetaCyc_GH2Y_878_MONOMER, MetaCyc_GH2Y_5056_MONOMER, MetaCyc_GH2Y_4592_MONOMER, MetaCyc_GH2Y_3499_MONOMER, MetaCyc_GH2Y_3673_MONOMER, MetaCyc_GH2Y_3871_MONOMER, MetaCyc_GH2Y_3909_MONOMER, MetaCyc_GH2Y_4223_MONOMER, MetaCyc_GH2Y_2378_MONOMER, MetaCyc_GH2Y_2666_MONOMER